AGORA2 Staphylococcus aureus ST228 10388: Glycerophospholipid metabolism (part 1 of 2)
Organism: Staphylococcus aureus ST228 10388
157 reactions and 22 genes.

1. anteisoheptadecanoyl-UDP-glucosyltransferase (monoglucosyl) (AIHDUDPMG)
   1,2-Dianteisoheptadecanoyl-sn-glycerol + UDPglucose <=> H+ + Monoglucosyl-1,2 dianteisoheptadecanoylglycerol + UDP  (cytosol)
   Genes: Staphylococcus_aureus_ST228_10388__.RAST.CDS.879

2. anteisoheptadecanoyl-UDP-glucosyltransferase (diglucosyl) (AIHDUPDG)
   Monoglucosyl-1,2 dianteisoheptadecanoylglycerol + UDPglucose <=> Diglucosyl-1,2 dianteisoheptadecanoylglycerol + H+ + UDP  (cytosol)
   Genes: Staphylococcus_aureus_ST228_10388__.RAST.CDS.879

3. 14-methyl-hexa-decanoyl-ACP[acyl-carrier-protein] transferase (AIHPDCOATA), EC 2.3.1.180
   14-methyl-hexa-decanoyl-ACP + CoA <=> acyl carrier protein + fa12coa,Anteiso-C17:0 CoA Anteisoheptadecanoyl-CoA  (cytosol)
   Genes: Staphylococcus_aureus_ST228_10388__.RAST.CDS.1095

4. 2-methylbutanoyl-CoA[acyl-carrier-protein] transferase (2MBCOATA), EC 2.3.1.180
   2-methylbutanoyl-CoA(4-) + acyl carrier protein <=> 2-methylbutanoyl-ACP,2-methylbutyryl-ACP + CoA  (cytosol)
   Genes: Staphylococcus_aureus_ST228_10388__.RAST.CDS.1095

5. 12-methyl-tetra-decanoyl-ACP[acyl-carrier-protein] transferase (AIPDCOATA), EC 2.3.1.180
   12-methyl-tetra-decanoyl-ACP + CoA <=> acyl carrier protein + fa4coa,Anteiso-C15:0 CoA Anteisopentadecanoyl-CoA  (cytosol)
   Genes: Staphylococcus_aureus_ST228_10388__.RAST.CDS.1095

6. 2-methylpropionyl-CoA[acyl-carrier-protein] transferase (IBCOATA), EC 2.3.1.180
   acyl carrier protein + isobutyryl-CoA(4-) <=> 2-methylpropionyl-ACP,isobutyryl-ACP + CoA  (cytosol)
   Genes: Staphylococcus_aureus_ST228_10388__.RAST.CDS.1095

7. 14-methyl-pentadecanoyl-ACP[acyl-carrier-protein] transferase (IHDCOATA), EC 2.3.1.180
   14-methyl-pentadecanoyl-ACP + CoA <=> acyl carrier protein + fa6coa,Iso-C16:0 CoA Isohexadecanoyl-CoA  (cytosol)
   Genes: Staphylococcus_aureus_ST228_10388__.RAST.CDS.1095

8. 15-methyl-hexa-decanoyl-ACP[acyl-carrier-protein] transferase (IHPDCOATA), EC 2.3.1.180
   15-methyl-hexa-decanoyl-ACP + CoA <=> acyl carrier protein + fa11coa, Iso-C17:0 CoA Isoheptadecanoyl-CoA  (cytosol)
   Genes: Staphylococcus_aureus_ST228_10388__.RAST.CDS.1095

9. 13-methyl-tetra-decanoyl-ACP[acyl-carrier-protein] transferase (IPDCOATA), EC 2.3.1.180
   13-methyl-tetra-decanoyl-ACP + CoA <=> acyl carrier protein + fa3coa,Iso-C15:0 CoA Isopentadecanoyl-CoA  (cytosol)
   Genes: Staphylococcus_aureus_ST228_10388__.RAST.CDS.1095

10. 12-methyl-tridecanoyl-ACP[acyl-carrier-protein] transferase (ITDCOATA), EC 2.3.1.180
   12-methyl-tridecanoyl-ACP + CoA <=> acyl carrier protein + fa1coa,Iso-C14:0 CoA Isotetradecanoyl-CoA  (cytosol)
   Genes: Staphylococcus_aureus_ST228_10388__.RAST.CDS.1095

11. 3-methylbutanoyl-CoA[acyl-carrier-protein] transferase (IVCOATA), EC 2.3.1.180
   acyl carrier protein + Isovaleryl-CoA <=> 3-methylbutanoyl-ACP,isovaleryl-ACP + CoA  (cytosol)
   Genes: Staphylococcus_aureus_ST228_10388__.RAST.CDS.1095

12. hexadecanoyl-ACP[acyl-carrier-protein] transferase (PMTCOATA), EC 2.3.1.180
   CoA + Palmitoyl-ACP (n-C16:0ACP) <=> acyl carrier protein + Palmitoyl-CoA (n-C16:0CoA)  (cytosol)
   Genes: Staphylococcus_aureus_ST228_10388__.RAST.CDS.1095

13. stearyl-ACP[acyl-carrier-protein] transferase (STCOATA), EC 2.3.1.180
   CoA + Octadecanoyl-ACP (n-C18:0ACP) <=> acyl carrier protein + Stearoyl-CoA (n-C18:0CoA)  (cytosol)
   Genes: Staphylococcus_aureus_ST228_10388__.RAST.CDS.1095

14. tetradecanoyl-ACP[acyl-carrier-protein] transferase (TDCOATA), EC 2.3.1.180
   CoA + Myristoyl-ACP (n-C14:0ACP) <=> acyl carrier protein + Tetradecanoyl-CoA (n-C14:0CoA)  (cytosol)
   Genes: Staphylococcus_aureus_ST228_10388__.RAST.CDS.1095

15. myristoyl-1-acylglycerol-3-phosphate O-acyltransferase (ACOAAGPAT140), EC 2.3.1.51
   1-tetradecanoyl-sn-glycerol 3-phosphate + Tetradecanoyl-CoA (n-C14:0CoA) => CoA + 1,2-ditetradecanoyl-sn-glycerol 3-phosphate  (cytosol)
   Genes: Staphylococcus_aureus_ST228_10388__.RAST.CDS.1592

16. CDP-diacylglycerol synthetase (n-C14:0) (DASYN140), EC 2.7.7.41
   CTP + H+ + 1,2-ditetradecanoyl-sn-glycerol 3-phosphate => CDP-1,2-ditetradecanoylglycerol + Diphosphate  (cytosol)
   Genes: Staphylococcus_aureus_ST228_10388__.RAST.CDS.1126

17. Phosphatidylglycerol synthase (n-C14:0) (PGSA140), EC 2.7.8.5
   CDP-1,2-ditetradecanoylglycerol + Glycerol 3-phosphate => CMP + H+ + Phosphatidylglycerophosphate (ditetradecanoyl, n-C14:0)  (cytosol)
   Genes: Staphylococcus_aureus_ST228_10388__.RAST.CDS.1148

18. stearoyl-1-acylglycerol-3-phosphate O-acyltransferase (ACOAAGPAT180), EC 2.3.1.51
   1-octadecanoyl-sn-glycerol 3-phosphate + Stearoyl-CoA (n-C18:0CoA) => CoA + 1,2-dioctadecanoyl-sn-glycerol 3-phosphate  (cytosol)
   Genes: Staphylococcus_aureus_ST228_10388__.RAST.CDS.1592

19. CDP-diacylglycerol synthetase (n-C18:0) (DASYN180), EC 2.7.7.41
   CTP + H+ + 1,2-dioctadecanoyl-sn-glycerol 3-phosphate => CDP-1,2-dioctadecanoylglycerol + Diphosphate  (cytosol)
   Genes: Staphylococcus_aureus_ST228_10388__.RAST.CDS.1126

20. Phosphatidylglycerol synthase (n-C18:0) (PGSA180), EC 2.7.8.5
   CDP-1,2-dioctadecanoylglycerol + Glycerol 3-phosphate => CMP + H+ + Phosphatidylglycerophosphate (dioctadecanoyl, n-C18:0)  (cytosol)
   Genes: Staphylococcus_aureus_ST228_10388__.RAST.CDS.1148

21. phosphatidylglycerol phosphate phosphatase (n-C18:0) (PGPP180), EC 3.1.3.27
   H2O + Phosphatidylglycerophosphate (dioctadecanoyl, n-C18:0) => Phosphatidylglycerol (dioctadecanoyl, n-C18:0) + phosphate  (cytosol)

22. stearoyl-cardiolipin synthase (CLPNS180), EC 2.7.8.-
   2 Phosphatidylglycerol (dioctadecanoyl, n-C18:0) <=> cardiolipin (tetraoctadecanoyl, n-C18:0) + Glycerol  (cytosol)
   Genes: Staphylococcus_aureus_ST228_10388__.RAST.CDS.1926 or Staphylococcus_aureus_ST228_10388__.RAST.CDS.1186

23. myristoyl-cardiolipin synthase (CLPNS140), EC 2.7.8.-
   2 Phosphatidylglycerol (ditetradecanoyl, n-C14:0) <=> cardiolipin (tetratetradecanoyl, n-C14:0) + Glycerol  (cytosol)
   Genes: Staphylococcus_aureus_ST228_10388__.RAST.CDS.1926 or Staphylococcus_aureus_ST228_10388__.RAST.CDS.1186

24. palmitoyl-cardiolipin synthase (CLPNS160), EC 2.7.8.-
   2 Phosphatidylglycerol (dihexadecanoyl, n-C16:0) <=> cardiolipin (tetrahexadecanoyl, n-C16:0) + Glycerol  (cytosol)
   Genes: Staphylococcus_aureus_ST228_10388__.RAST.CDS.1186 or Staphylococcus_aureus_ST228_10388__.RAST.CDS.1926

25. anteisopentadecanoyl-cardiolipin synthase (CLPNSAI15), EC 2.7.8.-
   2 Phosphatidylglycerol (12-methyl-tetradecanoyl, anteiso-C15) <=> cardiolipin (12-methyl-tetradecanoyl, anteiso-C15) + Glycerol  (cytosol)
   Genes: Staphylococcus_aureus_ST228_10388__.RAST.CDS.1926 or Staphylococcus_aureus_ST228_10388__.RAST.CDS.1186

26. anteisoheptadecanoyl-cardiolipin synthase (CLPNSAI17), EC 2.7.8.-
   2 Phosphatidylglycerol (14-methyl-hexadecanoyl, anteiso-C17) <=> cardiolipin (14-methyl-hexadecanoyl, anteiso-C17) + Glycerol  (cytosol)
   Genes: Staphylococcus_aureus_ST228_10388__.RAST.CDS.1926 or Staphylococcus_aureus_ST228_10388__.RAST.CDS.1186

27. isotetradecanoyl-cardiolipin synthase (CLPNSI14), EC 2.7.8.-
   2 Phosphatidylglycerol (12-methyltridecanoyl, iso-C14) <=> cardiolipin (12-methyl-tridecanoyl, iso-C14) + Glycerol  (cytosol)
   Genes: Staphylococcus_aureus_ST228_10388__.RAST.CDS.1926 or Staphylococcus_aureus_ST228_10388__.RAST.CDS.1186

28. isopentadecanoyl-cardiolipin synthase (CLPNSI15), EC 2.7.8.-
   2 Phosphatidylglycerol (13-methyltetradecanoyl, iso-C15) <=> cardiolipin (13-methyl-tetradecanoyl, iso-C15) + Glycerol  (cytosol)
   Genes: Staphylococcus_aureus_ST228_10388__.RAST.CDS.1926 or Staphylococcus_aureus_ST228_10388__.RAST.CDS.1186

29. isohexadecanoyl-cardiolipin synthase (CLPNSI16), EC 2.7.8.-
   2 Phosphatidylglycerol (14-methylpentadecanoyl, iso-C16) <=> cardiolipin (14-methyl-pentadecanoyl, iso-C16) + Glycerol  (cytosol)
   Genes: Staphylococcus_aureus_ST228_10388__.RAST.CDS.1186 or Staphylococcus_aureus_ST228_10388__.RAST.CDS.1926

30. isoheptadecanoyl-cardiolipin synthase (CLPNSI17), EC 2.7.8.-
   2 Phosphatidylglycerol (15-methyl-hexadecanoyl, iso-C17) <=> cardiolipin (15-methyl-hexadecanoyl, iso-C17) + Glycerol  (cytosol)
   Genes: Staphylococcus_aureus_ST228_10388__.RAST.CDS.1186 or Staphylococcus_aureus_ST228_10388__.RAST.CDS.1926

31. Glycerol Kinase (GLYK), EC 2.7.1.30
   ATP + Glycerol => ADP + Glycerol 3-phosphate + H+  (cytosol)
   Genes: Staphylococcus_aureus_ST228_10388__.RAST.CDS.1164

32. glycerol-3-phosphate acyltransferase (C12:0) (G3PAT120), EC 2.3.1.15
   Dodecanoyl-ACP (n-C12:0ACP) + Glycerol 3-phosphate => 1-acyl-sn-glycerol 3-phosphate(2-) + acyl carrier protein  (cytosol)
   Genes: Staphylococcus_aureus_ST228_10388__.RAST.CDS.1094 and Staphylococcus_aureus_ST228_10388__.RAST.CDS.1220

33. 1-tetradecanoyl-sn-glycerol 3-phosphate O-acyltransferase (n-C12:0) (AGPAT120), EC 2.3.1.51
   1-acyl-sn-glycerol 3-phosphate(2-) + Dodecanoyl-ACP (n-C12:0ACP) => acyl carrier protein + 1,2-didodecanoyl-sn-glycerol 3-phosphate  (cytosol)
   Genes: Staphylococcus_aureus_ST228_10388__.RAST.CDS.1592

34. CDP-diacylglycerol synthetase (n-C12:0) (DASYN120), EC 2.7.7.41
   CTP + H+ + 1,2-didodecanoyl-sn-glycerol 3-phosphate => CDP-1,2-didodecanoylglycerol + Diphosphate  (cytosol)
   Genes: Staphylococcus_aureus_ST228_10388__.RAST.CDS.1126

35. Phosphatidylglycerol synthase (n-C12:0) (PGSA120), EC 2.7.8.5
   CDP-1,2-didodecanoylglycerol + Glycerol 3-phosphate => CMP + H+ + Phosphatidylglycerophosphate (didodecanoyl, n-C12:0)  (cytosol)
   Genes: Staphylococcus_aureus_ST228_10388__.RAST.CDS.1148

36. Lysophospholipase L1 (2-acylglycerophosphotidate, n-C12:0) (LPLIPAL1A120), EC 3.1.1.5
   1-acyl-sn-glycerol 3-phosphate(2-) + H2O => laurate + Glycerol 3-phosphate + H+  (cytosol)
   Genes: Staphylococcus_aureus_ST228_10388__.RAST.CDS.1166 or Staphylococcus_aureus_ST228_10388__.RAST.CDS.1629

37. glycerol-3-phosphate acyltransferase (C14:0) (G3PAT140), EC 2.3.1.15
   Glycerol 3-phosphate + Myristoyl-ACP (n-C14:0ACP) => 1-tetradecanoyl-sn-glycerol 3-phosphate + acyl carrier protein  (cytosol)
   Genes: Staphylococcus_aureus_ST228_10388__.RAST.CDS.1220 and Staphylococcus_aureus_ST228_10388__.RAST.CDS.1094

38. 1-tetradecanoyl-sn-glycerol 3-phosphate O-acyltransferase (n-C14:0) (AGPAT140), EC 2.3.1.51
   1-tetradecanoyl-sn-glycerol 3-phosphate + Myristoyl-ACP (n-C14:0ACP) => acyl carrier protein + 1,2-ditetradecanoyl-sn-glycerol 3-phosphate  (cytosol)
   Genes: Staphylococcus_aureus_ST228_10388__.RAST.CDS.1592

39. Lysophospholipase L1 (2-acylglycerophosphotidate, n-C14:0) (LPLIPAL1A140), EC 3.1.1.5
   1-tetradecanoyl-sn-glycerol 3-phosphate + H2O => Glycerol 3-phosphate + H+ + tetradecanoate (n-C14:0)  (cytosol)
   Genes: Staphylococcus_aureus_ST228_10388__.RAST.CDS.1166 or Staphylococcus_aureus_ST228_10388__.RAST.CDS.1629

40. glycerol-3-phosphate acyltransferase (C14:1) (G3PAT141), EC 2.3.1.15
   Glycerol 3-phosphate + cis-tetradec-7-enoyl-[acyl-carrier protein] (n-C14:1) => 1-tetradec-7-enoyl-sn-glycerol 3-phosphate + acyl carrier protein  (cytosol)
   Genes: Staphylococcus_aureus_ST228_10388__.RAST.CDS.1220 and Staphylococcus_aureus_ST228_10388__.RAST.CDS.1094

41. 1-tetradec-7-enoyl-sn-glycerol 3-phosphate O-acyltransferase (n-C14:1) (AGPAT141), EC 2.3.1.51
   1-tetradec-7-enoyl-sn-glycerol 3-phosphate + cis-tetradec-7-enoyl-[acyl-carrier protein] (n-C14:1) => acyl carrier protein + 1,2-ditetradec-7-enoyl-sn-glycerol 3-phosphate  (cytosol)
   Genes: Staphylococcus_aureus_ST228_10388__.RAST.CDS.1592

42. CDP-diacylglycerol synthetase (n-C14:1) (DASYN141), EC 2.7.7.41
   CTP + H+ + 1,2-ditetradec-7-enoyl-sn-glycerol 3-phosphate => CDP-1,2-ditetradec-7-enoylglycerol + Diphosphate  (cytosol)
   Genes: Staphylococcus_aureus_ST228_10388__.RAST.CDS.1126

43. Phosphatidylglycerol synthase (n-C14:1) (PGSA141), EC 2.7.8.5
   CDP-1,2-ditetradec-7-enoylglycerol + Glycerol 3-phosphate => CMP + H+ + Phosphatidylglycerophosphate (ditetradec-7-enoyl, n-C14:1)  (cytosol)
   Genes: Staphylococcus_aureus_ST228_10388__.RAST.CDS.1148

44. Lysophospholipase L1 (2-acylglycerophosphotidate, n-C14:1) (LPLIPAL1A141), EC 3.1.1.5
   1-tetradec-7-enoyl-sn-glycerol 3-phosphate + H2O => Glycerol 3-phosphate + H+ + tetradecenoate (n-C14:1)  (cytosol)
   Genes: Staphylococcus_aureus_ST228_10388__.RAST.CDS.1166 or Staphylococcus_aureus_ST228_10388__.RAST.CDS.1629

45. glycerol-3-phosphate acyltransferase (C16:0) (G3PAT160), EC 2.3.1.15
   Glycerol 3-phosphate + Palmitoyl-ACP (n-C16:0ACP) => 1-hexadecanoyl-sn-glycerol 3-phosphate + acyl carrier protein  (cytosol)
   Genes: Staphylococcus_aureus_ST228_10388__.RAST.CDS.1094 and Staphylococcus_aureus_ST228_10388__.RAST.CDS.1220

46. palmitoyl-1-acylglycerol-3-phosphate O-acyltransferase (ACOAAGPAT160), EC 2.3.1.51
   1-hexadecanoyl-sn-glycerol 3-phosphate + Palmitoyl-CoA (n-C16:0CoA) => CoA + 1,2-dihexadecanoyl-sn-glycerol 3-phosphate  (cytosol)
   Genes: Staphylococcus_aureus_ST228_10388__.RAST.CDS.1592

47. CDP-diacylglycerol synthetase (n-C16:0) (DASYN160), EC 2.7.7.41
   CTP + H+ + 1,2-dihexadecanoyl-sn-glycerol 3-phosphate => CDP-1,2-dihexadecanoylglycerol + Diphosphate  (cytosol)
   Genes: Staphylococcus_aureus_ST228_10388__.RAST.CDS.1126

48. Phosphatidylglycerol synthase (n-C16:0) (PGSA160), EC 2.7.8.5
   CDP-1,2-dihexadecanoylglycerol + Glycerol 3-phosphate => CMP + H+ + Phosphatidylglycerophosphate (dihexadecanoyl, n-C16:0)  (cytosol)
   Genes: Staphylococcus_aureus_ST228_10388__.RAST.CDS.1148

49. 1-hexadecanoyl-sn-glycerol 3-phosphate O-acyltransferase (n-C16:0) (AGPAT160), EC 2.3.1.51
   1-hexadecanoyl-sn-glycerol 3-phosphate + Palmitoyl-ACP (n-C16:0ACP) => acyl carrier protein + 1,2-dihexadecanoyl-sn-glycerol 3-phosphate  (cytosol)
   Genes: Staphylococcus_aureus_ST228_10388__.RAST.CDS.1592

50. Lysophospholipase L1 (2-acylglycerophosphotidate, n-C16:0) (LPLIPAL1A160), EC 3.1.1.5
   1-hexadecanoyl-sn-glycerol 3-phosphate + H2O => Glycerol 3-phosphate + H+ + Hexadecanoate (n-C16:0)  (cytosol)
   Genes: Staphylococcus_aureus_ST228_10388__.RAST.CDS.1166 or Staphylococcus_aureus_ST228_10388__.RAST.CDS.1629

51. glycerol-3-phosphate acyltransferase (C16:1) (G3PAT161), EC 2.3.1.15
   Glycerol 3-phosphate + cis-hexadec-9-enoyl-[acyl-carrier protein] (n-C16:1) => 1-hexadec-9-enoyl-sn-glycerol 3-phosphate + acyl carrier protein  (cytosol)
   Genes: Staphylococcus_aureus_ST228_10388__.RAST.CDS.1094 and Staphylococcus_aureus_ST228_10388__.RAST.CDS.1220

52. 1-hexadec-7-enoyl-sn-glycerol 3-phosphate O-acyltransferase (n-C16:1) (AGPAT161), EC 2.3.1.51
   1-hexadec-9-enoyl-sn-glycerol 3-phosphate + cis-hexadec-9-enoyl-[acyl-carrier protein] (n-C16:1) => acyl carrier protein + 1,2-dihexadec-9-enoyl-sn-glycerol 3-phosphate  (cytosol)
   Genes: Staphylococcus_aureus_ST228_10388__.RAST.CDS.1592

53. CDP-diacylglycerol synthetase (n-C16:1) (DASYN161), EC 2.7.7.41
   CTP + H+ + 1,2-dihexadec-9-enoyl-sn-glycerol 3-phosphate => CDP-1,2-dihexadec-9-enoylglycerol + Diphosphate  (cytosol)
   Genes: Staphylococcus_aureus_ST228_10388__.RAST.CDS.1126

54. Phosphatidylglycerol synthase (n-C16:1) (PGSA161), EC 2.7.8.5
   CDP-1,2-dihexadec-9-enoylglycerol + Glycerol 3-phosphate => CMP + H+ + Phosphatidylglycerophosphate (dihexadec-9-enoyl, n-C16:1)  (cytosol)
   Genes: Staphylococcus_aureus_ST228_10388__.RAST.CDS.1148

55. Lysophospholipase L1 (2-acylglycerophosphotidate, n-C16:1) (LPLIPAL1A161), EC 3.1.1.5
   1-hexadec-9-enoyl-sn-glycerol 3-phosphate + H2O => Glycerol 3-phosphate + H+ + Hexadecenoate (n-C16:1)  (cytosol)
   Genes: Staphylococcus_aureus_ST228_10388__.RAST.CDS.1629 or Staphylococcus_aureus_ST228_10388__.RAST.CDS.1166

56. glycerol-3-phosphate acyltransferase (C18:0) (G3PAT180), EC 2.3.1.15
   Glycerol 3-phosphate + Octadecanoyl-ACP (n-C18:0ACP) => 1-octadecanoyl-sn-glycerol 3-phosphate + acyl carrier protein  (cytosol)
   Genes: Staphylococcus_aureus_ST228_10388__.RAST.CDS.1220 and Staphylococcus_aureus_ST228_10388__.RAST.CDS.1094

57. 1-octadecanoyl-sn-glycerol 3-phosphate O-acyltransferase (n-C18:0) (AGPAT180), EC 2.3.1.51
   1-octadecanoyl-sn-glycerol 3-phosphate + Octadecanoyl-ACP (n-C18:0ACP) => acyl carrier protein + 1,2-dioctadecanoyl-sn-glycerol 3-phosphate  (cytosol)
   Genes: Staphylococcus_aureus_ST228_10388__.RAST.CDS.1592

58. Lysophospholipase L1 (2-acylglycerophosphotidate, n-C18:0) (LPLIPAL1A180), EC 3.1.1.5
   1-octadecanoyl-sn-glycerol 3-phosphate + H2O => Glycerol 3-phosphate + H+ + octadecanoate (n-C18:0)  (cytosol)
   Genes: Staphylococcus_aureus_ST228_10388__.RAST.CDS.1629 or Staphylococcus_aureus_ST228_10388__.RAST.CDS.1166

59. glycerol-3-phosphate acyltransferase (C18:1) (G3PAT181), EC 2.3.1.15
   Glycerol 3-phosphate + cis-octadec-11-enoyl-[acyl-carrier protein] (n-C18:1) => 1-octadec-11-enoyl-sn-glycerol 3-phosphate + acyl carrier protein  (cytosol)
   Genes: Staphylococcus_aureus_ST228_10388__.RAST.CDS.1220 and Staphylococcus_aureus_ST228_10388__.RAST.CDS.1094

60. 1-octadec-7-enoyl-sn-glycerol 3-phosphate O-acyltransferase (n-C18:1) (AGPAT181), EC 2.3.1.51
   1-octadec-11-enoyl-sn-glycerol 3-phosphate + cis-octadec-11-enoyl-[acyl-carrier protein] (n-C18:1) => acyl carrier protein + 1,2-dioctadec-11-enoyl-sn-glycerol 3-phosphate  (cytosol)
   Genes: Staphylococcus_aureus_ST228_10388__.RAST.CDS.1592

61. CDP-diacylglycerol synthetase (n-C18:1) (DASYN181), EC 2.7.7.41
   CTP + H+ + 1,2-dioctadec-11-enoyl-sn-glycerol 3-phosphate => CDP-1,2-dioctadec-11-enoylglycerol + Diphosphate  (cytosol)
   Genes: Staphylococcus_aureus_ST228_10388__.RAST.CDS.1126

62. Phosphatidylglycerol synthase (n-C18:1) (PGSA181), EC 2.7.8.5
   CDP-1,2-dioctadec-11-enoylglycerol + Glycerol 3-phosphate => CMP + H+ + Phosphatidylglycerophosphate (dioctadec-11-enoyl, n-C18:1)  (cytosol)
   Genes: Staphylococcus_aureus_ST228_10388__.RAST.CDS.1148

63. Lysophospholipase L1 (2-acylglycerophosphotidate, n-C18:1) (LPLIPAL1A181), EC 3.1.1.5
   1-octadec-11-enoyl-sn-glycerol 3-phosphate + H2O => Glycerol 3-phosphate + H+ + octadecenoate (n-C18:1)  (cytosol)
   Genes: Staphylococcus_aureus_ST228_10388__.RAST.CDS.1629 or Staphylococcus_aureus_ST228_10388__.RAST.CDS.1166

64. anteisopentadecanoyl-glycerol-3-phosphate O-acyltransferase (G3PATAI15), EC 2.3.1.15
   fa4coa,Anteiso-C15:0 CoA Anteisopentadecanoyl-CoA + Glycerol 3-phosphate + H+ => 1-anteisopentadecanoyl-sn-glycerol 3-phosphate (12-methyl-tetradecanoyl, anteiso-C15) + CoA  (cytosol)
   Genes: Staphylococcus_aureus_ST228_10388__.RAST.CDS.1094 and Staphylococcus_aureus_ST228_10388__.RAST.CDS.1220

65. anteisopentadecanoyl-1-acylglycerol-3-phosphate O-acyltransferase (ACOAAGPATAI15), EC 2.3.1.51
   1-anteisopentadecanoyl-sn-glycerol 3-phosphate (12-methyl-tetradecanoyl, anteiso-C15) + fa4coa,Anteiso-C15:0 CoA Anteisopentadecanoyl-CoA => CoA + H+ + 1,2-dianteisopentadecanoyl-sn-glycerol 3-phosphate (12-methyl-tetradecanoyl, anteiso-C15)  (cytosol)
   Genes: Staphylococcus_aureus_ST228_10388__.RAST.CDS.1592

66. anteisopentadecanoyl-phosphatidate cytidylyltransferase (DASYNAI15), EC 2.7.7.41
   CTP + H+ + 1,2-dianteisopentadecanoyl-sn-glycerol 3-phosphate (12-methyl-tetradecanoyl, anteiso-C15) => CDP-1,2-dianteisopentadecanoylglycerol (12-methyl-tetradecanoyl, anteiso-C15) + Diphosphate  (cytosol)
   Genes: Staphylococcus_aureus_ST228_10388__.RAST.CDS.1126

67. anteisopentadecanoyl-CDPdiacylglycerolsn-glycerol-3-phosphate 3-phosphatidyltransferase (PGSAAI15), EC 2.7.8.5
   CDP-1,2-dianteisopentadecanoylglycerol (12-methyl-tetradecanoyl, anteiso-C15) + Glycerol 3-phosphate => CMP + H+ + Phosphatidylglycerophosphate (12-methyl-tetradecanoyl, anteiso-C15)  (cytosol)
   Genes: Staphylococcus_aureus_ST228_10388__.RAST.CDS.1148

68. anteisoheptadecanoyl-glycerol-3-phosphate O-acyltransferase (G3PATAI17), EC 2.3.1.15
   fa12coa,Anteiso-C17:0 CoA Anteisoheptadecanoyl-CoA + Glycerol 3-phosphate => 1-anteisoheptadecanoyl-sn-glycerol 3-phosphate (14-methyl-hexadecanoyl, anteiso-C17) + CoA  (cytosol)
   Genes: Staphylococcus_aureus_ST228_10388__.RAST.CDS.1220 and Staphylococcus_aureus_ST228_10388__.RAST.CDS.1094

69. anteisoheptadecanoyl-1-acylglycerol-3-phosphate O-acyltransferase (ACOAAGPATAI17), EC 2.3.1.51
   1-anteisoheptadecanoyl-sn-glycerol 3-phosphate (14-methyl-hexadecanoyl, anteiso-C17) + fa12coa,Anteiso-C17:0 CoA Anteisoheptadecanoyl-CoA => CoA + 1,2-dianteisoheptadecanoyl-sn-glycerol 3-phosphate (14-methyl-hexadecanoyl, anteiso-C17)  (cytosol)
   Genes: Staphylococcus_aureus_ST228_10388__.RAST.CDS.1592

70. anteisoheptadecanoyl-phosphatidate cytidylyltransferase (DASYNAI17), EC 2.7.7.41
   CTP + H+ + 1,2-dianteisoheptadecanoyl-sn-glycerol 3-phosphate (14-methyl-hexadecanoyl, anteiso-C17) => CDP-1,2-dianteisoheptadecanoylglycerol (14-methyl-hexadecanoyl, anteiso-C17) + Diphosphate  (cytosol)
   Genes: Staphylococcus_aureus_ST228_10388__.RAST.CDS.1126

71. anteisoheptadecanoyl-CDPdiacylglycerolsn-glycerol-3-phosphate 3-phosphatidyltransferase (PGSAAI17), EC 2.7.8.5
   CDP-1,2-dianteisoheptadecanoylglycerol (14-methyl-hexadecanoyl, anteiso-C17) + Glycerol 3-phosphate => CMP + H+ + Phosphatidylglycerophosphate (14-methyl-hexadecanoyl, anteiso-C17)  (cytosol)
   Genes: Staphylococcus_aureus_ST228_10388__.RAST.CDS.1148

72. anteisoheptadecanoyl-Phosphatidylglycerophosphate phosphohydrolase (PGPPAI17), EC 3.1.3.27
   H2O + Phosphatidylglycerophosphate (14-methyl-hexadecanoyl, anteiso-C17) => Phosphatidylglycerol (14-methyl-hexadecanoyl, anteiso-C17) + phosphate  (cytosol)

73. anteisoheptadecanoyl-CDPdiacylglycerol-serine O-phosphatidyltransferase (PSSAAI17), EC 2.7.8.8
   CDP-1,2-dianteisoheptadecanoylglycerol (14-methyl-hexadecanoyl, anteiso-C17) + L-serine => CMP + H+ + Phosphatidylserine (14-methyl-hexadecanoyl, anteiso-C17)  (cytosol)

74. anteisoheptadecanoyl-phosphatidylserine decarboxylase (PSDAI17), EC 4.1.1.65
   H+ + Phosphatidylserine (14-methyl-hexadecanoyl, anteiso-C17) => CO2 + Phosphatidylethanolamine (14-methyl-hexadecanoyl, anteiso-C17)  (cytosol)

75. isotetradecanoyl-glycerol-3-phosphate O-acyltransferase (G3PATI14), EC 2.3.1.15
   Glycerol 3-phosphate + H+ + fa1coa,Iso-C14:0 CoA Isotetradecanoyl-CoA => 1-isotetradecanoyl-sn-glycerol 3-phosphate (12-methyl-tridecanoyl, iso-C14) + CoA  (cytosol)
   Genes: Staphylococcus_aureus_ST228_10388__.RAST.CDS.1220 and Staphylococcus_aureus_ST228_10388__.RAST.CDS.1094

76. isotetradecanoyl-1-acylglycerol-3-phosphate O-acyltransferase (ACOAAGPATI14), EC 2.3.1.51
   1-isotetradecanoyl-sn-glycerol 3-phosphate (12-methyl-tridecanoyl, iso-C14) + fa1coa,Iso-C14:0 CoA Isotetradecanoyl-CoA => CoA + H+ + 1,2-diisotetradecanoyl-sn-glycerol 3-phosphate (12-methyl-tridecanoyl, iso-C14)  (cytosol)
   Genes: Staphylococcus_aureus_ST228_10388__.RAST.CDS.1592

77. isotetradecanoyl-phosphatidate cytidylyltransferase (DASYNI14), EC 2.7.7.41
   CTP + H+ + 1,2-diisotetradecanoyl-sn-glycerol 3-phosphate (12-methyl-tridecanoyl, iso-C14) => CDP-1,2-diisotetradecanoylglycerol (12-methyl-tridecanoyl, iso-C14) + Diphosphate  (cytosol)
   Genes: Staphylococcus_aureus_ST228_10388__.RAST.CDS.1126

78. isotetradecanoyl-CDPdiacylglycerolsn-glycerol-3-phosphate 3-phosphatidyltransferase (PGSAI14), EC 2.7.8.5
   CDP-1,2-diisotetradecanoylglycerol (12-methyl-tridecanoyl, iso-C14) + Glycerol 3-phosphate => CMP + H+ + Phosphatidylglycerophosphate (12-methyltridecanoyl, iso-C14)  (cytosol)
   Genes: Staphylococcus_aureus_ST228_10388__.RAST.CDS.1148

79. isopentadecanoyl-glycerol-3-phosphate O-acyltransferase (G3PATI15), EC 2.3.1.15
   Glycerol 3-phosphate + H+ + fa3coa,Iso-C15:0 CoA Isopentadecanoyl-CoA => 1-isopentadecanoyl-sn-glycerol 3-phosphate (13-methyl-tetradecanoyl, iso-C15) + CoA  (cytosol)
   Genes: Staphylococcus_aureus_ST228_10388__.RAST.CDS.1094 and Staphylococcus_aureus_ST228_10388__.RAST.CDS.1220

80. isopentadecanoyl-1-acylglycerol-3-phosphate O-acyltransferase (ACOAAGPATI15), EC 2.3.1.51
   1-isopentadecanoyl-sn-glycerol 3-phosphate (13-methyl-tetradecanoyl, iso-C15) + fa3coa,Iso-C15:0 CoA Isopentadecanoyl-CoA => CoA + H+ + 1,2-diisopentadecanoyl-sn-glycerol 3-phosphate (13-methyl-tetradecanoyl, iso-C15)  (cytosol)
   Genes: Staphylococcus_aureus_ST228_10388__.RAST.CDS.1592